Organism: Homo sapiens

Associated metabolites:
TG(20:3(5Z,8Z,11Z)/22:4(7Z,10Z,13Z,16Z)/20:2n6); TG(20:3(5Z,8Z,11Z)/22:4(7Z,10Z,13Z,16Z)/20:3n6); TG(20:3(5Z,8Z,11Z)/22:4(7Z,10Z,13Z,16Z)/20:4(5Z,8Z,11Z,14Z)); TG(20:3(5Z,8Z,11Z)/22:4(7Z,10Z,13Z,16Z)/22:2(13Z,16Z)); TG(20:3(5Z,8Z,11Z)/22:4(7Z,10Z,13Z,16Z)/22:4(7Z,10Z,13Z,16Z)); TG(20:3(5Z,8Z,11Z)/22:4(7Z,10Z,13Z,16Z)/22:5(4Z,7Z,10Z,13Z,16Z)); TG(20:3(5Z,8Z,11Z)/22:4(7Z,10Z,13Z,16Z)/18:3(9Z,12Z,15Z)); TG(20:3(5Z,8Z,11Z)/22:4(7Z,10Z,13Z,16Z)/18:4(6Z,9Z,12Z,15Z)); TG(20:3(5Z,8Z,11Z)/22:4(7Z,10Z,13Z,16Z)/20:4(8Z,11Z,14Z,17Z)); TG(20:3(5Z,8Z,11Z)/22:4(7Z,10Z,13Z,16Z)/20:5(5Z,8Z,11Z,14Z,17Z)); TG(20:3(5Z,8Z,11Z)/22:4(7Z,10Z,13Z,16Z)/22:5(7Z,10Z,13Z,16Z,19Z)); TG(20:3(5Z,8Z,11Z)/22:4(7Z,10Z,13Z,16Z)/22:6(4Z,7Z,10Z,13Z,16Z,19Z)); TG(20:3(5Z,8Z,11Z)/22:4(7Z,10Z,13Z,16Z)/O-18:0); TG(20:3(5Z,8Z,11Z)/22:5(4Z,7Z,10Z,13Z,16Z)/20:3(5Z,8Z,11Z)); TG(20:3(5Z,8Z,11Z)/22:5(4Z,7Z,10Z,13Z,16Z)/22:1(13Z)); TG(20:3(5Z,8Z,11Z)/22:5(4Z,7Z,10Z,13Z,16Z)/24:1(15Z)); TG(20:3(5Z,8Z,11Z)/22:5(4Z,7Z,10Z,13Z,16Z)/18:2(9Z,12Z)); TG(20:3(5Z,8Z,11Z)/22:5(4Z,7Z,10Z,13Z,16Z)/18:3(6Z,9Z,12Z)); TG(20:3(5Z,8Z,11Z)/22:5(4Z,7Z,10Z,13Z,16Z)/20:2n6); TG(20:3(5Z,8Z,11Z)/22:5(4Z,7Z,10Z,13Z,16Z)/20:3n6); TG(20:3(5Z,8Z,11Z)/22:5(4Z,7Z,10Z,13Z,16Z)/20:4(5Z,8Z,11Z,14Z)); TG(20:3(5Z,8Z,11Z)/22:5(4Z,7Z,10Z,13Z,16Z)/22:2(13Z,16Z)); TG(20:3(5Z,8Z,11Z)/22:5(4Z,7Z,10Z,13Z,16Z)/22:4(7Z,10Z,13Z,16Z)); TG(20:3(5Z,8Z,11Z)/22:5(4Z,7Z,10Z,13Z,16Z)/22:5(4Z,7Z,10Z,13Z,16Z)); TG(20:3(5Z,8Z,11Z)/22:5(4Z,7Z,10Z,13Z,16Z)/18:3(9Z,12Z,15Z)); TG(20:3(5Z,8Z,11Z)/22:5(4Z,7Z,10Z,13Z,16Z)/18:4(6Z,9Z,12Z,15Z)); TG(20:3(5Z,8Z,11Z)/22:5(4Z,7Z,10Z,13Z,16Z)/20:4(8Z,11Z,14Z,17Z)); TG(20:3(5Z,8Z,11Z)/22:5(4Z,7Z,10Z,13Z,16Z)/20:5(5Z,8Z,11Z,14Z,17Z)); TG(20:3(5Z,8Z,11Z)/22:5(4Z,7Z,10Z,13Z,16Z)/22:5(7Z,10Z,13Z,16Z,19Z)); TG(20:3(5Z,8Z,11Z)/22:5(4Z,7Z,10Z,13Z,16Z)/22:6(4Z,7Z,10Z,13Z,16Z,19Z)); TG(20:3(5Z,8Z,11Z)/22:5(4Z,7Z,10Z,13Z,16Z)/O-18:0); TG(20:3(5Z,8Z,11Z)/18:3(9Z,12Z,15Z)/20:3(5Z,8Z,11Z)); TG(20:3(5Z,8Z,11Z)/18:3(9Z,12Z,15Z)/22:1(13Z)); TG(20:3(5Z,8Z,11Z)/18:3(9Z,12Z,15Z)/24:1(15Z)); TG(20:3(5Z,8Z,11Z)/18:3(9Z,12Z,15Z)/18:2(9Z,12Z)); TG(20:3(5Z,8Z,11Z)/18:3(9Z,12Z,15Z)/18:3(6Z,9Z,12Z)); TG(20:3(5Z,8Z,11Z)/18:3(9Z,12Z,15Z)/20:2n6); TG(20:3(5Z,8Z,11Z)/18:3(9Z,12Z,15Z)/20:3n6); TG(20:3(5Z,8Z,11Z)/18:3(9Z,12Z,15Z)/20:4(5Z,8Z,11Z,14Z)); TG(20:3(5Z,8Z,11Z)/18:3(9Z,12Z,15Z)/22:2(13Z,16Z)); TG(20:3(5Z,8Z,11Z)/18:3(9Z,12Z,15Z)/22:4(7Z,10Z,13Z,16Z)); TG(20:3(5Z,8Z,11Z)/18:3(9Z,12Z,15Z)/22:5(4Z,7Z,10Z,13Z,16Z)); TG(20:3(5Z,8Z,11Z)/18:3(9Z,12Z,15Z)/18:3(9Z,12Z,15Z)); TG(20:3(5Z,8Z,11Z)/18:3(9Z,12Z,15Z)/18:4(6Z,9Z,12Z,15Z)); TG(20:3(5Z,8Z,11Z)/18:3(9Z,12Z,15Z)/20:4(8Z,11Z,14Z,17Z)); TG(20:3(5Z,8Z,11Z)/18:3(9Z,12Z,15Z)/20:5(5Z,8Z,11Z,14Z,17Z)); TG(20:3(5Z,8Z,11Z)/18:3(9Z,12Z,15Z)/22:5(7Z,10Z,13Z,16Z,19Z)); TG(20:3(5Z,8Z,11Z)/18:3(9Z,12Z,15Z)/22:6(4Z,7Z,10Z,13Z,16Z,19Z)); TG(20:3(5Z,8Z,11Z)/18:3(9Z,12Z,15Z)/O-18:0); TG(20:3(5Z,8Z,11Z)/18:4(6Z,9Z,12Z,15Z)/20:3(5Z,8Z,11Z)); TG(20:3(5Z,8Z,11Z)/18:4(6Z,9Z,12Z,15Z)/22:1(13Z)); TG(20:3(5Z,8Z,11Z)/18:4(6Z,9Z,12Z,15Z)/24:1(15Z)); TG(20:3(5Z,8Z,11Z)/18:4(6Z,9Z,12Z,15Z)/18:2(9Z,12Z)); TG(20:3(5Z,8Z,11Z)/18:4(6Z,9Z,12Z,15Z)/18:3(6Z,9Z,12Z)); TG(20:3(5Z,8Z,11Z)/18:4(6Z,9Z,12Z,15Z)/20:2n6); TG(20:3(5Z,8Z,11Z)/18:4(6Z,9Z,12Z,15Z)/20:3n6); TG(20:3(5Z,8Z,11Z)/18:4(6Z,9Z,12Z,15Z)/20:4(5Z,8Z,11Z,14Z)); TG(20:3(5Z,8Z,11Z)/18:4(6Z,9Z,12Z,15Z)/22:2(13Z,16Z)); TG(20:3(5Z,8Z,11Z)/18:4(6Z,9Z,12Z,15Z)/22:4(7Z,10Z,13Z,16Z)); TG(20:3(5Z,8Z,11Z)/18:4(6Z,9Z,12Z,15Z)/22:5(4Z,7Z,10Z,13Z,16Z)); TG(20:3(5Z,8Z,11Z)/18:4(6Z,9Z,12Z,15Z)/18:3(9Z,12Z,15Z)); TG(20:3(5Z,8Z,11Z)/18:4(6Z,9Z,12Z,15Z)/18:4(6Z,9Z,12Z,15Z)); TG(20:3(5Z,8Z,11Z)/18:4(6Z,9Z,12Z,15Z)/20:4(8Z,11Z,14Z,17Z)); TG(20:3(5Z,8Z,11Z)/18:4(6Z,9Z,12Z,15Z)/20:5(5Z,8Z,11Z,14Z,17Z)); TG(20:3(5Z,8Z,11Z)/18:4(6Z,9Z,12Z,15Z)/22:5(7Z,10Z,13Z,16Z,19Z)); TG(20:3(5Z,8Z,11Z)/18:4(6Z,9Z,12Z,15Z)/22:6(4Z,7Z,10Z,13Z,16Z,19Z)); TG(20:3(5Z,8Z,11Z)/18:4(6Z,9Z,12Z,15Z)/O-18:0); TG(20:3(5Z,8Z,11Z)/20:4(8Z,11Z,14Z,17Z)/20:3(5Z,8Z,11Z)); TG(20:3(5Z,8Z,11Z)/20:4(8Z,11Z,14Z,17Z)/22:1(13Z)); TG(20:3(5Z,8Z,11Z)/20:4(8Z,11Z,14Z,17Z)/24:1(15Z)); TG(20:3(5Z,8Z,11Z)/20:4(8Z,11Z,14Z,17Z)/18:2(9Z,12Z)); TG(20:3(5Z,8Z,11Z)/20:4(8Z,11Z,14Z,17Z)/18:3(6Z,9Z,12Z)); TG(20:3(5Z,8Z,11Z)/20:4(8Z,11Z,14Z,17Z)/20:2n6); TG(20:3(5Z,8Z,11Z)/20:4(8Z,11Z,14Z,17Z)/20:3n6); TG(20:3(5Z,8Z,11Z)/20:4(8Z,11Z,14Z,17Z)/20:4(5Z,8Z,11Z,14Z)); TG(20:3(5Z,8Z,11Z)/20:4(8Z,11Z,14Z,17Z)/22:2(13Z,16Z)); TG(20:3(5Z,8Z,11Z)/20:4(8Z,11Z,14Z,17Z)/22:4(7Z,10Z,13Z,16Z)); TG(20:3(5Z,8Z,11Z)/20:4(8Z,11Z,14Z,17Z)/22:5(4Z,7Z,10Z,13Z,16Z)); TG(20:3(5Z,8Z,11Z)/20:4(8Z,11Z,14Z,17Z)/18:3(9Z,12Z,15Z)); TG(20:3(5Z,8Z,11Z)/20:4(8Z,11Z,14Z,17Z)/18:4(6Z,9Z,12Z,15Z)); TG(20:3(5Z,8Z,11Z)/20:4(8Z,11Z,14Z,17Z)/20:4(8Z,11Z,14Z,17Z)); TG(20:3(5Z,8Z,11Z)/20:4(8Z,11Z,14Z,17Z)/20:5(5Z,8Z,11Z,14Z,17Z)); TG(20:3(5Z,8Z,11Z)/20:4(8Z,11Z,14Z,17Z)/22:5(7Z,10Z,13Z,16Z,19Z)); TG(20:3(5Z,8Z,11Z)/20:4(8Z,11Z,14Z,17Z)/22:6(4Z,7Z,10Z,13Z,16Z,19Z)); TG(20:3(5Z,8Z,11Z)/20:4(8Z,11Z,14Z,17Z)/O-18:0); TG(20:3(5Z,8Z,11Z)/20:5(5Z,8Z,11Z,14Z,17Z)/20:3(5Z,8Z,11Z)); TG(20:3(5Z,8Z,11Z)/20:5(5Z,8Z,11Z,14Z,17Z)/22:1(13Z)); TG(20:3(5Z,8Z,11Z)/20:5(5Z,8Z,11Z,14Z,17Z)/24:1(15Z)); TG(20:3(5Z,8Z,11Z)/20:5(5Z,8Z,11Z,14Z,17Z)/18:2(9Z,12Z)); TG(20:3(5Z,8Z,11Z)/20:5(5Z,8Z,11Z,14Z,17Z)/18:3(6Z,9Z,12Z)); TG(20:3(5Z,8Z,11Z)/20:5(5Z,8Z,11Z,14Z,17Z)/20:2n6); TG(20:3(5Z,8Z,11Z)/20:5(5Z,8Z,11Z,14Z,17Z)/20:3n6); TG(20:3(5Z,8Z,11Z)/20:5(5Z,8Z,11Z,14Z,17Z)/20:4(5Z,8Z,11Z,14Z)); TG(20:3(5Z,8Z,11Z)/20:5(5Z,8Z,11Z,14Z,17Z)/22:2(13Z,16Z)); TG(20:3(5Z,8Z,11Z)/20:5(5Z,8Z,11Z,14Z,17Z)/22:4(7Z,10Z,13Z,16Z)); TG(20:3(5Z,8Z,11Z)/20:5(5Z,8Z,11Z,14Z,17Z)/22:5(4Z,7Z,10Z,13Z,16Z)); TG(20:3(5Z,8Z,11Z)/20:5(5Z,8Z,11Z,14Z,17Z)/18:3(9Z,12Z,15Z)); TG(20:3(5Z,8Z,11Z)/20:5(5Z,8Z,11Z,14Z,17Z)/18:4(6Z,9Z,12Z,15Z)); TG(20:3(5Z,8Z,11Z)/20:5(5Z,8Z,11Z,14Z,17Z)/20:4(8Z,11Z,14Z,17Z)); TG(20:3(5Z,8Z,11Z)/20:5(5Z,8Z,11Z,14Z,17Z)/20:5(5Z,8Z,11Z,14Z,17Z)); TG(20:3(5Z,8Z,11Z)/20:5(5Z,8Z,11Z,14Z,17Z)/22:5(7Z,10Z,13Z,16Z,19Z)); TG(20:3(5Z,8Z,11Z)/20:5(5Z,8Z,11Z,14Z,17Z)/22:6(4Z,7Z,10Z,13Z,16Z,19Z)); TG(20:3(5Z,8Z,11Z)/20:5(5Z,8Z,11Z,14Z,17Z)/O-18:0); TG(20:3(5Z,8Z,11Z)/22:5(7Z,10Z,13Z,16Z,19Z)/20:3(5Z,8Z,11Z)); TG(20:3(5Z,8Z,11Z)/22:5(7Z,10Z,13Z,16Z,19Z)/22:1(13Z)); TG(20:3(5Z,8Z,11Z)/22:5(7Z,10Z,13Z,16Z,19Z)/24:1(15Z)); TG(20:3(5Z,8Z,11Z)/22:5(7Z,10Z,13Z,16Z,19Z)/18:2(9Z,12Z)); TG(20:3(5Z,8Z,11Z)/22:5(7Z,10Z,13Z,16Z,19Z)/18:3(6Z,9Z,12Z)); TG(20:3(5Z,8Z,11Z)/22:5(7Z,10Z,13Z,16Z,19Z)/20:2n6); TG(20:3(5Z,8Z,11Z)/22:5(7Z,10Z,13Z,16Z,19Z)/20:3n6); TG(20:3(5Z,8Z,11Z)/22:5(7Z,10Z,13Z,16Z,19Z)/20:4(5Z,8Z,11Z,14Z)); TG(20:3(5Z,8Z,11Z)/22:5(7Z,10Z,13Z,16Z,19Z)/22:2(13Z,16Z)); TG(20:3(5Z,8Z,11Z)/22:5(7Z,10Z,13Z,16Z,19Z)/22:4(7Z,10Z,13Z,16Z)); TG(20:3(5Z,8Z,11Z)/22:5(7Z,10Z,13Z,16Z,19Z)/22:5(4Z,7Z,10Z,13Z,16Z)); TG(20:3(5Z,8Z,11Z)/22:5(7Z,10Z,13Z,16Z,19Z)/18:3(9Z,12Z,15Z)); TG(20:3(5Z,8Z,11Z)/22:5(7Z,10Z,13Z,16Z,19Z)/18:4(6Z,9Z,12Z,15Z)); TG(20:3(5Z,8Z,11Z)/22:5(7Z,10Z,13Z,16Z,19Z)/20:4(8Z,11Z,14Z,17Z)); TG(20:3(5Z,8Z,11Z)/22:5(7Z,10Z,13Z,16Z,19Z)/20:5(5Z,8Z,11Z,14Z,17Z)); TG(20:3(5Z,8Z,11Z)/22:5(7Z,10Z,13Z,16Z,19Z)/22:5(7Z,10Z,13Z,16Z,19Z)); TG(20:3(5Z,8Z,11Z)/22:5(7Z,10Z,13Z,16Z,19Z)/22:6(4Z,7Z,10Z,13Z,16Z,19Z)); TG(20:3(5Z,8Z,11Z)/22:5(7Z,10Z,13Z,16Z,19Z)/O-18:0); TG(20:3(5Z,8Z,11Z)/22:6(4Z,7Z,10Z,13Z,16Z,19Z)/20:3(5Z,8Z,11Z)); TG(20:3(5Z,8Z,11Z)/22:6(4Z,7Z,10Z,13Z,16Z,19Z)/22:1(13Z)); TG(20:3(5Z,8Z,11Z)/22:6(4Z,7Z,10Z,13Z,16Z,19Z)/24:1(15Z)); TG(20:3(5Z,8Z,11Z)/22:6(4Z,7Z,10Z,13Z,16Z,19Z)/18:2(9Z,12Z)); TG(20:3(5Z,8Z,11Z)/22:6(4Z,7Z,10Z,13Z,16Z,19Z)/18:3(6Z,9Z,12Z)); TG(20:3(5Z,8Z,11Z)/22:6(4Z,7Z,10Z,13Z,16Z,19Z)/20:2n6); TG(20:3(5Z,8Z,11Z)/22:6(4Z,7Z,10Z,13Z,16Z,19Z)/20:3n6); TG(20:3(5Z,8Z,11Z)/22:6(4Z,7Z,10Z,13Z,16Z,19Z)/20:4(5Z,8Z,11Z,14Z)); TG(20:3(5Z,8Z,11Z)/22:6(4Z,7Z,10Z,13Z,16Z,19Z)/22:2(13Z,16Z)); TG(20:3(5Z,8Z,11Z)/22:6(4Z,7Z,10Z,13Z,16Z,19Z)/22:4(7Z,10Z,13Z,16Z)); TG(20:3(5Z,8Z,11Z)/22:6(4Z,7Z,10Z,13Z,16Z,19Z)/22:5(4Z,7Z,10Z,13Z,16Z)); TG(20:3(5Z,8Z,11Z)/22:6(4Z,7Z,10Z,13Z,16Z,19Z)/18:3(9Z,12Z,15Z)); TG(20:3(5Z,8Z,11Z)/22:6(4Z,7Z,10Z,13Z,16Z,19Z)/18:4(6Z,9Z,12Z,15Z)); TG(20:3(5Z,8Z,11Z)/22:6(4Z,7Z,10Z,13Z,16Z,19Z)/20:4(8Z,11Z,14Z,17Z)); TG(20:3(5Z,8Z,11Z)/22:6(4Z,7Z,10Z,13Z,16Z,19Z)/20:5(5Z,8Z,11Z,14Z,17Z)); TG(20:3(5Z,8Z,11Z)/22:6(4Z,7Z,10Z,13Z,16Z,19Z)/22:5(7Z,10Z,13Z,16Z,19Z)); TG(20:3(5Z,8Z,11Z)/22:6(4Z,7Z,10Z,13Z,16Z,19Z)/22:6(4Z,7Z,10Z,13Z,16Z,19Z)); TG(20:3(5Z,8Z,11Z)/22:6(4Z,7Z,10Z,13Z,16Z,19Z)/O-18:0); TG(20:3(5Z,8Z,11Z)/O-18:0/20:3(5Z,8Z,11Z)); TG(20:3(5Z,8Z,11Z)/O-18:0/22:1(13Z)); TG(20:3(5Z,8Z,11Z)/O-18:0/24:1(15Z)); TG(20:3(5Z,8Z,11Z)/O-18:0/18:2(9Z,12Z)); TG(20:3(5Z,8Z,11Z)/O-18:0/18:3(6Z,9Z,12Z)); TG(20:3(5Z,8Z,11Z)/O-18:0/20:2n6); TG(20:3(5Z,8Z,11Z)/O-18:0/20:3n6); TG(20:3(5Z,8Z,11Z)/O-18:0/20:4(5Z,8Z,11Z,14Z)); TG(20:3(5Z,8Z,11Z)/O-18:0/22:2(13Z,16Z)); TG(20:3(5Z,8Z,11Z)/O-18:0/22:4(7Z,10Z,13Z,16Z)); TG(20:3(5Z,8Z,11Z)/O-18:0/22:5(4Z,7Z,10Z,13Z,16Z)); TG(20:3(5Z,8Z,11Z)/O-18:0/18:3(9Z,12Z,15Z)); TG(20:3(5Z,8Z,11Z)/O-18:0/18:4(6Z,9Z,12Z,15Z)); TG(20:3(5Z,8Z,11Z)/O-18:0/20:4(8Z,11Z,14Z,17Z)); TG(20:3(5Z,8Z,11Z)/O-18:0/20:5(5Z,8Z,11Z,14Z,17Z)); TG(20:3(5Z,8Z,11Z)/O-18:0/22:5(7Z,10Z,13Z,16Z,19Z)); TG(20:3(5Z,8Z,11Z)/O-18:0/22:6(4Z,7Z,10Z,13Z,16Z,19Z)); TG(22:1(13Z)/14:0/22:1(13Z)); TG(22:1(13Z)/14:0/24:1(15Z)); TG(22:1(13Z)/14:0/18:2(9Z,12Z)); TG(22:1(13Z)/14:0/18:3(6Z,9Z,12Z)); TG(22:1(13Z)/14:0/20:2n6); TG(22:1(13Z)/14:0/20:3n6); TG(22:1(13Z)/14:0/20:4(5Z,8Z,11Z,14Z)); TG(22:1(13Z)/14:0/22:2(13Z,16Z)); TG(22:1(13Z)/14:0/22:4(7Z,10Z,13Z,16Z)); TG(22:1(13Z)/14:0/22:5(4Z,7Z,10Z,13Z,16Z)); TG(22:1(13Z)/14:0/18:3(9Z,12Z,15Z)); TG(22:1(13Z)/14:0/18:4(6Z,9Z,12Z,15Z)); TG(22:1(13Z)/14:0/20:4(8Z,11Z,14Z,17Z)); TG(22:1(13Z)/14:0/20:5(5Z,8Z,11Z,14Z,17Z)); TG(22:1(13Z)/14:0/22:5(7Z,10Z,13Z,16Z,19Z)); TG(22:1(13Z)/14:0/22:6(4Z,7Z,10Z,13Z,16Z,19Z)); TG(22:1(13Z)/14:0/O-18:0); TG(22:1(13Z)/15:0/22:1(13Z)); TG(22:1(13Z)/15:0/24:1(15Z)); TG(22:1(13Z)/15:0/18:2(9Z,12Z)); TG(22:1(13Z)/15:0/18:3(6Z,9Z,12Z)); TG(22:1(13Z)/15:0/20:2n6); TG(22:1(13Z)/15:0/20:3n6); TG(22:1(13Z)/15:0/20:4(5Z,8Z,11Z,14Z)); TG(22:1(13Z)/15:0/22:2(13Z,16Z)); TG(22:1(13Z)/15:0/22:4(7Z,10Z,13Z,16Z)); TG(22:1(13Z)/15:0/22:5(4Z,7Z,10Z,13Z,16Z)); TG(22:1(13Z)/15:0/18:3(9Z,12Z,15Z)); TG(22:1(13Z)/15:0/18:4(6Z,9Z,12Z,15Z)); TG(22:1(13Z)/15:0/20:4(8Z,11Z,14Z,17Z)); TG(22:1(13Z)/15:0/20:5(5Z,8Z,11Z,14Z,17Z)); TG(22:1(13Z)/15:0/22:5(7Z,10Z,13Z,16Z,19Z)); TG(22:1(13Z)/15:0/22:6(4Z,7Z,10Z,13Z,16Z,19Z)); TG(22:1(13Z)/15:0/O-18:0); TG(22:1(13Z)/16:0/22:1(13Z)); TG(22:1(13Z)/16:0/24:1(15Z)); TG(22:1(13Z)/16:0/18:2(9Z,12Z)); TG(22:1(13Z)/16:0/18:3(6Z,9Z,12Z)); TG(22:1(13Z)/16:0/20:2n6); TG(22:1(13Z)/16:0/20:3n6); TG(22:1(13Z)/16:0/20:4(5Z,8Z,11Z,14Z)); TG(22:1(13Z)/16:0/22:2(13Z,16Z)); TG(22:1(13Z)/16:0/22:4(7Z,10Z,13Z,16Z)); TG(22:1(13Z)/16:0/22:5(4Z,7Z,10Z,13Z,16Z)); TG(22:1(13Z)/16:0/18:3(9Z,12Z,15Z)); TG(22:1(13Z)/16:0/18:4(6Z,9Z,12Z,15Z)); TG(22:1(13Z)/16:0/20:4(8Z,11Z,14Z,17Z)); TG(22:1(13Z)/16:0/20:5(5Z,8Z,11Z,14Z,17Z)); TG(22:1(13Z)/16:0/22:5(7Z,10Z,13Z,16Z,19Z)); TG(22:1(13Z)/16:0/22:6(4Z,7Z,10Z,13Z,16Z,19Z)); TG(22:1(13Z)/16:0/O-18:0); TG(22:1(13Z)/18:0/22:1(13Z)); TG(22:1(13Z)/18:0/24:1(15Z)); TG(22:1(13Z)/18:0/18:2(9Z,12Z)); TG(22:1(13Z)/18:0/18:3(6Z,9Z,12Z)); TG(22:1(13Z)/18:0/20:2n6); TG(22:1(13Z)/18:0/20:3n6); TG(22:1(13Z)/18:0/20:4(5Z,8Z,11Z,14Z)); TG(22:1(13Z)/18:0/22:2(13Z,16Z)); TG(22:1(13Z)/18:0/22:4(7Z,10Z,13Z,16Z)); TG(22:1(13Z)/18:0/22:5(4Z,7Z,10Z,13Z,16Z)); TG(22:1(13Z)/18:0/18:3(9Z,12Z,15Z)); TG(22:1(13Z)/18:0/18:4(6Z,9Z,12Z,15Z)); TG(22:1(13Z)/18:0/20:4(8Z,11Z,14Z,17Z)); TG(22:1(13Z)/18:0/20:5(5Z,8Z,11Z,14Z,17Z)); TG(22:1(13Z)/18:0/22:5(7Z,10Z,13Z,16Z,19Z)); TG(22:1(13Z)/18:0/22:6(4Z,7Z,10Z,13Z,16Z,19Z)); TG(22:1(13Z)/18:0/O-18:0); TG(22:1(13Z)/20:0/22:1(13Z)); TG(22:1(13Z)/20:0/24:1(15Z)); TG(22:1(13Z)/20:0/18:2(9Z,12Z)); TG(22:1(13Z)/20:0/18:3(6Z,9Z,12Z)); TG(22:1(13Z)/20:0/20:2n6); TG(22:1(13Z)/20:0/20:3n6); TG(22:1(13Z)/20:0/20:4(5Z,8Z,11Z,14Z)); TG(22:1(13Z)/20:0/22:2(13Z,16Z)); TG(22:1(13Z)/20:0/22:4(7Z,10Z,13Z,16Z)); TG(22:1(13Z)/20:0/22:5(4Z,7Z,10Z,13Z,16Z)); TG(22:1(13Z)/20:0/18:3(9Z,12Z,15Z)); TG(22:1(13Z)/20:0/18:4(6Z,9Z,12Z,15Z)); TG(22:1(13Z)/20:0/20:4(8Z,11Z,14Z,17Z)); TG(22:1(13Z)/20:0/20:5(5Z,8Z,11Z,14Z,17Z)); TG(22:1(13Z)/20:0/22:5(7Z,10Z,13Z,16Z,19Z)); TG(22:1(13Z)/20:0/22:6(4Z,7Z,10Z,13Z,16Z,19Z)); TG(22:1(13Z)/20:0/O-18:0); TG(22:1(13Z)/22:0/22:1(13Z)); TG(22:1(13Z)/22:0/24:1(15Z)); TG(22:1(13Z)/22:0/18:2(9Z,12Z)); TG(22:1(13Z)/22:0/18:3(6Z,9Z,12Z)); TG(22:1(13Z)/22:0/20:2n6); TG(22:1(13Z)/22:0/20:3n6); TG(22:1(13Z)/22:0/20:4(5Z,8Z,11Z,14Z)); TG(22:1(13Z)/22:0/22:2(13Z,16Z)); TG(22:1(13Z)/22:0/22:4(7Z,10Z,13Z,16Z)); TG(22:1(13Z)/22:0/22:5(4Z,7Z,10Z,13Z,16Z)); TG(22:1(13Z)/22:0/18:3(9Z,12Z,15Z)); TG(22:1(13Z)/22:0/18:4(6Z,9Z,12Z,15Z)); TG(22:1(13Z)/22:0/20:4(8Z,11Z,14Z,17Z)); TG(22:1(13Z)/22:0/20:5(5Z,8Z,11Z,14Z,17Z)); TG(22:1(13Z)/22:0/22:5(7Z,10Z,13Z,16Z,19Z)); TG(22:1(13Z)/22:0/22:6(4Z,7Z,10Z,13Z,16Z,19Z)); TG(22:1(13Z)/22:0/O-18:0); TG(22:1(13Z)/24:0/22:1(13Z)); TG(22:1(13Z)/24:0/24:1(15Z)); TG(22:1(13Z)/24:0/18:2(9Z,12Z)); TG(22:1(13Z)/24:0/18:3(6Z,9Z,12Z)); TG(22:1(13Z)/24:0/20:2n6); TG(22:1(13Z)/24:0/20:3n6); TG(22:1(13Z)/24:0/20:4(5Z,8Z,11Z,14Z)); TG(22:1(13Z)/24:0/22:2(13Z,16Z)); TG(22:1(13Z)/24:0/22:4(7Z,10Z,13Z,16Z)); TG(22:1(13Z)/24:0/22:5(4Z,7Z,10Z,13Z,16Z)); TG(22:1(13Z)/24:0/18:3(9Z,12Z,15Z)); TG(22:1(13Z)/24:0/18:4(6Z,9Z,12Z,15Z)); TG(22:1(13Z)/24:0/20:4(8Z,11Z,14Z,17Z)); TG(22:1(13Z)/24:0/20:5(5Z,8Z,11Z,14Z,17Z)); TG(22:1(13Z)/24:0/22:5(7Z,10Z,13Z,16Z,19Z)); TG(22:1(13Z)/24:0/22:6(4Z,7Z,10Z,13Z,16Z,19Z)); TG(22:1(13Z)/24:0/O-18:0); TG(22:1(13Z)/14:1(9Z)/22:1(13Z)); TG(22:1(13Z)/14:1(9Z)/24:1(15Z)); TG(22:1(13Z)/14:1(9Z)/18:2(9Z,12Z)); TG(22:1(13Z)/14:1(9Z)/18:3(6Z,9Z,12Z)); TG(22:1(13Z)/14:1(9Z)/20:2n6); TG(22:1(13Z)/14:1(9Z)/20:3n6); TG(22:1(13Z)/14:1(9Z)/20:4(5Z,8Z,11Z,14Z)); TG(22:1(13Z)/14:1(9Z)/22:2(13Z,16Z)); TG(22:1(13Z)/14:1(9Z)/22:4(7Z,10Z,13Z,16Z)); TG(22:1(13Z)/14:1(9Z)/22:5(4Z,7Z,10Z,13Z,16Z)); TG(22:1(13Z)/14:1(9Z)/18:3(9Z,12Z,15Z)); TG(22:1(13Z)/14:1(9Z)/18:4(6Z,9Z,12Z,15Z)); TG(22:1(13Z)/14:1(9Z)/20:4(8Z,11Z,14Z,17Z)); TG(22:1(13Z)/14:1(9Z)/20:5(5Z,8Z,11Z,14Z,17Z)); TG(22:1(13Z)/14:1(9Z)/22:5(7Z,10Z,13Z,16Z,19Z)); TG(22:1(13Z)/14:1(9Z)/22:6(4Z,7Z,10Z,13Z,16Z,19Z)); TG(22:1(13Z)/14:1(9Z)/O-18:0); TG(22:1(13Z)/16:1(9Z)/22:1(13Z)); TG(22:1(13Z)/16:1(9Z)/24:1(15Z)); TG(22:1(13Z)/16:1(9Z)/18:2(9Z,12Z)); TG(22:1(13Z)/16:1(9Z)/18:3(6Z,9Z,12Z)); TG(22:1(13Z)/16:1(9Z)/20:2n6); TG(22:1(13Z)/16:1(9Z)/20:3n6); TG(22:1(13Z)/16:1(9Z)/20:4(5Z,8Z,11Z,14Z)); TG(22:1(13Z)/16:1(9Z)/22:2(13Z,16Z)); TG(22:1(13Z)/16:1(9Z)/22:4(7Z,10Z,13Z,16Z)); TG(22:1(13Z)/16:1(9Z)/22:5(4Z,7Z,10Z,13Z,16Z)); TG(22:1(13Z)/16:1(9Z)/18:3(9Z,12Z,15Z)); TG(22:1(13Z)/16:1(9Z)/18:4(6Z,9Z,12Z,15Z)); TG(22:1(13Z)/16:1(9Z)/20:4(8Z,11Z,14Z,17Z)); TG(22:1(13Z)/16:1(9Z)/20:5(5Z,8Z,11Z,14Z,17Z)); TG(22:1(13Z)/16:1(9Z)/22:5(7Z,10Z,13Z,16Z,19Z)); TG(22:1(13Z)/16:1(9Z)/22:6(4Z,7Z,10Z,13Z,16Z,19Z)); TG(22:1(13Z)/16:1(9Z)/O-18:0); TG(22:1(13Z)/18:1(11Z)/22:1(13Z)); TG(22:1(13Z)/18:1(11Z)/24:1(15Z)); TG(22:1(13Z)/18:1(11Z)/18:2(9Z,12Z)); TG(22:1(13Z)/18:1(11Z)/18:3(6Z,9Z,12Z)); TG(22:1(13Z)/18:1(11Z)/20:2n6); TG(22:1(13Z)/18:1(11Z)/20:3n6); TG(22:1(13Z)/18:1(11Z)/20:4(5Z,8Z,11Z,14Z)); TG(22:1(13Z)/18:1(11Z)/22:2(13Z,16Z)); TG(22:1(13Z)/18:1(11Z)/22:4(7Z,10Z,13Z,16Z)); TG(22:1(13Z)/18:1(11Z)/22:5(4Z,7Z,10Z,13Z,16Z)); TG(22:1(13Z)/18:1(11Z)/18:3(9Z,12Z,15Z)); TG(22:1(13Z)/18:1(11Z)/18:4(6Z,9Z,12Z,15Z)); TG(22:1(13Z)/18:1(11Z)/20:4(8Z,11Z,14Z,17Z)); TG(22:1(13Z)/18:1(11Z)/20:5(5Z,8Z,11Z,14Z,17Z)); TG(22:1(13Z)/18:1(11Z)/22:5(7Z,10Z,13Z,16Z,19Z)); TG(22:1(13Z)/18:1(11Z)/22:6(4Z,7Z,10Z,13Z,16Z,19Z)); TG(22:1(13Z)/18:1(11Z)/O-18:0); TG(22:1(13Z)/18:1(9Z)/22:1(13Z)); TG(22:1(13Z)/18:1(9Z)/24:1(15Z)); TG(22:1(13Z)/18:1(9Z)/18:2(9Z,12Z)); TG(22:1(13Z)/18:1(9Z)/18:3(6Z,9Z,12Z)); TG(22:1(13Z)/18:1(9Z)/20:2n6); TG(22:1(13Z)/18:1(9Z)/20:3n6); TG(22:1(13Z)/18:1(9Z)/20:4(5Z,8Z,11Z,14Z)); TG(22:1(13Z)/18:1(9Z)/22:2(13Z,16Z)); TG(22:1(13Z)/18:1(9Z)/22:4(7Z,10Z,13Z,16Z)); TG(22:1(13Z)/18:1(9Z)/22:5(4Z,7Z,10Z,13Z,16Z)); TG(22:1(13Z)/18:1(9Z)/18:3(9Z,12Z,15Z)); TG(22:1(13Z)/18:1(9Z)/18:4(6Z,9Z,12Z,15Z)); TG(22:1(13Z)/18:1(9Z)/20:4(8Z,11Z,14Z,17Z)); TG(22:1(13Z)/18:1(9Z)/20:5(5Z,8Z,11Z,14Z,17Z)); TG(22:1(13Z)/18:1(9Z)/22:5(7Z,10Z,13Z,16Z,19Z)); TG(22:1(13Z)/18:1(9Z)/22:6(4Z,7Z,10Z,13Z,16Z,19Z)); TG(22:1(13Z)/18:1(9Z)/O-18:0); TG(22:1(13Z)/20:1(11Z)/22:1(13Z)); TG(22:1(13Z)/20:1(11Z)/24:1(15Z)); TG(22:1(13Z)/20:1(11Z)/18:2(9Z,12Z)); TG(22:1(13Z)/20:1(11Z)/18:3(6Z,9Z,12Z)); TG(22:1(13Z)/20:1(11Z)/20:2n6); TG(22:1(13Z)/20:1(11Z)/20:3n6); TG(22:1(13Z)/20:1(11Z)/20:4(5Z,8Z,11Z,14Z)); TG(22:1(13Z)/20:1(11Z)/22:2(13Z,16Z)); TG(22:1(13Z)/20:1(11Z)/22:4(7Z,10Z,13Z,16Z)); TG(22:1(13Z)/20:1(11Z)/22:5(4Z,7Z,10Z,13Z,16Z)); TG(22:1(13Z)/20:1(11Z)/18:3(9Z,12Z,15Z)); TG(22:1(13Z)/20:1(11Z)/18:4(6Z,9Z,12Z,15Z)); TG(22:1(13Z)/20:1(11Z)/20:4(8Z,11Z,14Z,17Z)); TG(22:1(13Z)/20:1(11Z)/20:5(5Z,8Z,11Z,14Z,17Z)); TG(22:1(13Z)/20:1(11Z)/22:5(7Z,10Z,13Z,16Z,19Z)); TG(22:1(13Z)/20:1(11Z)/22:6(4Z,7Z,10Z,13Z,16Z,19Z)); TG(22:1(13Z)/20:1(11Z)/O-18:0); TG(22:1(13Z)/20:3(5Z,8Z,11Z)/22:1(13Z)); TG(22:1(13Z)/20:3(5Z,8Z,11Z)/24:1(15Z)); TG(22:1(13Z)/20:3(5Z,8Z,11Z)/18:2(9Z,12Z)); TG(22:1(13Z)/20:3(5Z,8Z,11Z)/18:3(6Z,9Z,12Z)); TG(22:1(13Z)/20:3(5Z,8Z,11Z)/20:2n6); TG(22:1(13Z)/20:3(5Z,8Z,11Z)/20:3n6); TG(22:1(13Z)/20:3(5Z,8Z,11Z)/20:4(5Z,8Z,11Z,14Z)); TG(22:1(13Z)/20:3(5Z,8Z,11Z)/22:2(13Z,16Z)); TG(22:1(13Z)/20:3(5Z,8Z,11Z)/22:4(7Z,10Z,13Z,16Z)); TG(22:1(13Z)/20:3(5Z,8Z,11Z)/22:5(4Z,7Z,10Z,13Z,16Z)); TG(22:1(13Z)/20:3(5Z,8Z,11Z)/18:3(9Z,12Z,15Z)); TG(22:1(13Z)/20:3(5Z,8Z,11Z)/18:4(6Z,9Z,12Z,15Z)); TG(22:1(13Z)/20:3(5Z,8Z,11Z)/20:4(8Z,11Z,14Z,17Z)); TG(22:1(13Z)/20:3(5Z,8Z,11Z)/20:5(5Z,8Z,11Z,14Z,17Z)); TG(22:1(13Z)/20:3(5Z,8Z,11Z)/22:5(7Z,10Z,13Z,16Z,19Z)); TG(22:1(13Z)/20:3(5Z,8Z,11Z)/22:6(4Z,7Z,10Z,13Z,16Z,19Z)); TG(22:1(13Z)/20:3(5Z,8Z,11Z)/O-18:0); Trierucin; TG(22:1(13Z)/22:1(13Z)/24:1(15Z)); TG(22:1(13Z)/22:1(13Z)/18:2(9Z,12Z)); TG(22:1(13Z)/22:1(13Z)/18:3(6Z,9Z,12Z)); TG(22:1(13Z)/22:1(13Z)/20:2n6); TG(22:1(13Z)/22:1(13Z)/20:3n6); TG(22:1(13Z)/22:1(13Z)/20:4(5Z,8Z,11Z,14Z)); TG(22:1(13Z)/22:1(13Z)/22:2(13Z,16Z)); TG(22:1(13Z)/22:1(13Z)/22:4(7Z,10Z,13Z,16Z)); TG(22:1(13Z)/22:1(13Z)/22:5(4Z,7Z,10Z,13Z,16Z)); TG(22:1(13Z)/22:1(13Z)/18:3(9Z,12Z,15Z)); TG(22:1(13Z)/22:1(13Z)/18:4(6Z,9Z,12Z,15Z)); TG(22:1(13Z)/22:1(13Z)/20:4(8Z,11Z,14Z,17Z)); TG(22:1(13Z)/22:1(13Z)/20:5(5Z,8Z,11Z,14Z,17Z)); TG(22:1(13Z)/22:1(13Z)/22:5(7Z,10Z,13Z,16Z,19Z)); TG(22:1(13Z)/22:1(13Z)/22:6(4Z,7Z,10Z,13Z,16Z,19Z)); TG(22:1(13Z)/22:1(13Z)/O-18:0); TG(22:1(13Z)/24:1(15Z)/22:1(13Z)); TG(22:1(13Z)/24:1(15Z)/24:1(15Z)); TG(22:1(13Z)/24:1(15Z)/18:2(9Z,12Z)); TG(22:1(13Z)/24:1(15Z)/18:3(6Z,9Z,12Z)); TG(22:1(13Z)/24:1(15Z)/20:2n6); TG(22:1(13Z)/24:1(15Z)/20:3n6); TG(22:1(13Z)/24:1(15Z)/20:4(5Z,8Z,11Z,14Z)); TG(22:1(13Z)/24:1(15Z)/22:2(13Z,16Z)); TG(22:1(13Z)/24:1(15Z)/22:4(7Z,10Z,13Z,16Z)); TG(22:1(13Z)/24:1(15Z)/22:5(4Z,7Z,10Z,13Z,16Z)); TG(22:1(13Z)/24:1(15Z)/18:3(9Z,12Z,15Z)); TG(22:1(13Z)/24:1(15Z)/18:4(6Z,9Z,12Z,15Z)); TG(22:1(13Z)/24:1(15Z)/20:4(8Z,11Z,14Z,17Z)); TG(22:1(13Z)/24:1(15Z)/20:5(5Z,8Z,11Z,14Z,17Z)); TG(22:1(13Z)/24:1(15Z)/22:5(7Z,10Z,13Z,16Z,19Z)); TG(22:1(13Z)/24:1(15Z)/22:6(4Z,7Z,10Z,13Z,16Z,19Z)); TG(22:1(13Z)/24:1(15Z)/O-18:0); TG(22:1(13Z)/18:2(9Z,12Z)/22:1(13Z)); TG(22:1(13Z)/18:2(9Z,12Z)/24:1(15Z)); TG(22:1(13Z)/18:2(9Z,12Z)/18:2(9Z,12Z)); TG(22:1(13Z)/18:2(9Z,12Z)/18:3(6Z,9Z,12Z)); TG(22:1(13Z)/18:2(9Z,12Z)/20:2n6); TG(22:1(13Z)/18:2(9Z,12Z)/20:3n6); TG(22:1(13Z)/18:2(9Z,12Z)/20:4(5Z,8Z,11Z,14Z)); TG(22:1(13Z)/18:2(9Z,12Z)/22:2(13Z,16Z)); TG(22:1(13Z)/18:2(9Z,12Z)/22:4(7Z,10Z,13Z,16Z)); TG(22:1(13Z)/18:2(9Z,12Z)/22:5(4Z,7Z,10Z,13Z,16Z)); TG(22:1(13Z)/18:2(9Z,12Z)/18:3(9Z,12Z,15Z)); TG(22:1(13Z)/18:2(9Z,12Z)/18:4(6Z,9Z,12Z,15Z)); TG(22:1(13Z)/18:2(9Z,12Z)/20:4(8Z,11Z,14Z,17Z)); TG(22:1(13Z)/18:2(9Z,12Z)/20:5(5Z,8Z,11Z,14Z,17Z)); TG(22:1(13Z)/18:2(9Z,12Z)/22:5(7Z,10Z,13Z,16Z,19Z)); TG(22:1(13Z)/18:2(9Z,12Z)/22:6(4Z,7Z,10Z,13Z,16Z,19Z)); TG(22:1(13Z)/18:2(9Z,12Z)/O-18:0); TG(22:1(13Z)/18:3(6Z,9Z,12Z)/22:1(13Z)); TG(22:1(13Z)/18:3(6Z,9Z,12Z)/24:1(15Z)); TG(22:1(13Z)/18:3(6Z,9Z,12Z)/18:2(9Z,12Z)); TG(22:1(13Z)/18:3(6Z,9Z,12Z)/18:3(6Z,9Z,12Z)); TG(22:1(13Z)/18:3(6Z,9Z,12Z)/20:2n6); TG(22:1(13Z)/18:3(6Z,9Z,12Z)/20:3n6); TG(22:1(13Z)/18:3(6Z,9Z,12Z)/20:4(5Z,8Z,11Z,14Z)); TG(22:1(13Z)/18:3(6Z,9Z,12Z)/22:2(13Z,16Z)); TG(22:1(13Z)/18:3(6Z,9Z,12Z)/22:4(7Z,10Z,13Z,16Z)); TG(22:1(13Z)/18:3(6Z,9Z,12Z)/22:5(4Z,7Z,10Z,13Z,16Z)); TG(22:1(13Z)/18:3(6Z,9Z,12Z)/18:3(9Z,12Z,15Z)); TG(22:1(13Z)/18:3(6Z,9Z,12Z)/18:4(6Z,9Z,12Z,15Z)); TG(22:1(13Z)/18:3(6Z,9Z,12Z)/20:4(8Z,11Z,14Z,17Z)); TG(22:1(13Z)/18:3(6Z,9Z,12Z)/20:5(5Z,8Z,11Z,14Z,17Z)); TG(22:1(13Z)/18:3(6Z,9Z,12Z)/22:5(7Z,10Z,13Z,16Z,19Z)); TG(22:1(13Z)/18:3(6Z,9Z,12Z)/22:6(4Z,7Z,10Z,13Z,16Z,19Z)); TG(22:1(13Z)/18:3(6Z,9Z,12Z)/O-18:0); TG(22:1(13Z)/20:2n6/22:1(13Z)); TG(22:1(13Z)/20:2n6/24:1(15Z)); TG(22:1(13Z)/20:2n6/18:2(9Z,12Z)); TG(22:1(13Z)/20:2n6/18:3(6Z,9Z,12Z)); TG(22:1(13Z)/20:2n6/20:2n6); TG(22:1(13Z)/20:2n6/20:3n6); TG(22:1(13Z)/20:2n6/20:4(5Z,8Z,11Z,14Z)); TG(22:1(13Z)/20:2n6/22:2(13Z,16Z)); TG(22:1(13Z)/20:2n6/22:4(7Z,10Z,13Z,16Z)); TG(22:1(13Z)/20:2n6/22:5(4Z,7Z,10Z,13Z,16Z)); TG(22:1(13Z)/20:2n6/18:3(9Z,12Z,15Z)); TG(22:1(13Z)/20:2n6/18:4(6Z,9Z,12Z,15Z)); TG(22:1(13Z)/20:2n6/20:4(8Z,11Z,14Z,17Z)); TG(22:1(13Z)/20:2n6/20:5(5Z,8Z,11Z,14Z,17Z)); TG(22:1(13Z)/20:2n6/22:5(7Z,10Z,13Z,16Z,19Z)); TG(22:1(13Z)/19:2n6/22:6(4Z,7Z,10Z,13Z,16Z,19Z)); TG(22:1(13Z)/20:2n6/O-18:0); TG(22:1(13Z)/20:3n6/22:1(13Z)); TG(22:1(13Z)/20:3n6/24:1(15Z)); TG(22:1(13Z)/20:3n6/18:2(9Z,12Z)); TG(22:1(13Z)/20:3n6/18:3(6Z,9Z,12Z)); TG(22:1(13Z)/20:3n6/20:2n6); TG(22:1(13Z)/20:3n6/20:3n6); TG(22:1(13Z)/20:3n6/20:4(5Z,8Z,11Z,14Z)); TG(22:1(13Z)/20:3n6/22:2(13Z,16Z)); TG(22:1(13Z)/20:3n6/22:4(7Z,10Z,13Z,16Z)); TG(22:1(13Z)/20:3n6/22:5(4Z,7Z,10Z,13Z,16Z)); TG(22:1(13Z)/20:3n6/18:3(9Z,12Z,15Z)); TG(22:1(13Z)/20:3n6/18:4(6Z,9Z,12Z,15Z)); TG(22:1(13Z)/20:3n6/20:4(8Z,11Z,14Z,17Z)); TG(22:1(13Z)/20:3n6/20:5(5Z,8Z,11Z,14Z,17Z)); TG(22:1(13Z)/20:3n6/22:5(7Z,10Z,13Z,16Z,19Z)); TG(22:1(13Z)/20:3n6/22:6(4Z,7Z,10Z,13Z,16Z,19Z)); TG(22:1(13Z)/20:3n6/O-18:0); TG(22:1(13Z)/20:4(5Z,8Z,11Z,14Z)/22:1(13Z)); TG(22:1(13Z)/20:4(5Z,8Z,11Z,14Z)/24:1(15Z)); TG(22:1(13Z)/20:4(5Z,8Z,11Z,14Z)/18:2(9Z,12Z)); TG(22:1(13Z)/20:4(5Z,8Z,11Z,14Z)/18:3(6Z,9Z,12Z)); TG(22:1(13Z)/20:4(5Z,8Z,11Z,14Z)/20:2n6); TG(22:1(13Z)/20:4(5Z,8Z,11Z,14Z)/20:3n6); TG(22:1(13Z)/20:4(5Z,8Z,11Z,14Z)/20:4(5Z,8Z,11Z,14Z)); TG(22:1(13Z)/20:4(5Z,8Z,11Z,14Z)/22:2(13Z,16Z)); TG(22:1(13Z)/20:4(5Z,8Z,11Z,14Z)/22:4(7Z,10Z,13Z,16Z)); TG(22:1(13Z)/20:4(5Z,8Z,11Z,14Z)/22:5(4Z,7Z,10Z,13Z,16Z)); TG(22:1(13Z)/20:4(5Z,8Z,11Z,14Z)/18:3(9Z,12Z,15Z)); TG(22:1(13Z)/20:4(5Z,8Z,11Z,14Z)/18:4(6Z,9Z,12Z,15Z)); TG(22:1(13Z)/20:4(5Z,8Z,11Z,14Z)/20:4(8Z,11Z,14Z,17Z)); TG(22:1(13Z)/20:4(5Z,8Z,11Z,14Z)/20:5(5Z,8Z,11Z,14Z,17Z)); TG(22:1(13Z)/20:4(5Z,8Z,11Z,14Z)/22:5(7Z,10Z,13Z,16Z,19Z)); TG(22:1(13Z)/20:4(5Z,8Z,11Z,14Z)/22:6(4Z,7Z,10Z,13Z,16Z,19Z)); TG(22:1(13Z)/20:4(5Z,8Z,11Z,14Z)/O-18:0); TG(22:1(13Z)/22:2(13Z,16Z)/22:1(13Z)); TG(22:1(13Z)/22:2(13Z,16Z)/24:1(15Z)); TG(22:1(13Z)/22:2(13Z,16Z)/18:2(9Z,12Z)); TG(22:1(13Z)/22:2(13Z,16Z)/18:3(6Z,9Z,12Z)); TG(22:1(13Z)/22:2(13Z,16Z)/20:2n6); TG(22:1(13Z)/22:2(13Z,16Z)/20:3n6); TG(22:1(13Z)/22:2(13Z,16Z)/20:4(5Z,8Z,11Z,14Z)); TG(22:1(13Z)/22:2(13Z,16Z)/22:2(13Z,16Z)); TG(22:1(13Z)/22:2(13Z,16Z)/22:4(7Z,10Z,13Z,16Z)); TG(22:1(13Z)/22:2(13Z,16Z)/22:5(4Z,7Z,10Z,13Z,16Z)); TG(22:1(13Z)/22:2(13Z,16Z)/18:3(9Z,12Z,15Z)); TG(22:1(13Z)/22:2(13Z,16Z)/18:4(6Z,9Z,12Z,15Z)); TG(22:1(13Z)/22:2(13Z,16Z)/20:4(8Z,11Z,14Z,17Z)); TG(22:1(13Z)/22:2(13Z,16Z)/20:5(5Z,8Z,11Z,14Z,17Z)); TG(22:1(13Z)/22:2(13Z,16Z)/22:5(7Z,10Z,13Z,16Z,19Z)); TG(22:1(13Z)/22:2(13Z,16Z)/22:6(4Z,7Z,10Z,13Z,16Z,19Z)); TG(22:1(13Z)/22:2(13Z,16Z)/O-18:0); TG(22:1(13Z)/22:4(7Z,10Z,13Z,16Z)/22:1(13Z)); TG(22:1(13Z)/22:4(7Z,10Z,13Z,16Z)/24:1(15Z)); TG(22:1(13Z)/22:4(7Z,10Z,13Z,16Z)/18:2(9Z,12Z)); TG(22:1(13Z)/22:4(7Z,10Z,13Z,16Z)/18:3(6Z,9Z,12Z)); TG(22:1(13Z)/22:4(7Z,10Z,13Z,16Z)/20:2n6); TG(22:1(13Z)/22:4(7Z,10Z,13Z,16Z)/20:3n6); TG(22:1(13Z)/22:4(7Z,10Z,13Z,16Z)/20:4(5Z,8Z,11Z,14Z))

Protein: Bile salt-activated lipase (gene CEL, UniProt P19835, HMDBP00241, locus 9q34.3); also called BAL, BSSL, Bile salt-stimulated lipase, Bucelipase, Carboxyl ester lipase, Cholesterol esterase, Pancreatic lysophospholipase, Sterol esterase (part 18 of 28)